Pathway: Pantothenate and CoA biosynthesis - Chlamydia psittaci WS/RT/E30
KEGG pathway cpst00770
Organism: Chlamydia psittaci WS/RT/E30 (Prokaryotes > Bacteria > Chlamydiota > Chlamydia)
Projected from a reference pathway through KEGG orthologs, so not all of it need apply to this organism.
Class: Metabolism > Metabolism of cofactors and vitamins

## Reactions
  Dephospho-CoA => CoA. ATP + Dephospho-CoA <=> ADP + CoA (R00130, EC 2.7.1.24). Catalysed by dephospho-CoA kinase: coaE (B601_0145).
  CoA + Apo-[acyl-carrier protein] => Acyl-carrier protein + Adenosine 3',5'-bisphosphate. CoA + Apo-[acyl-carrier protein] <=> Adenosine 3',5'-bisphosphate + Acyl-carrier protein (R01625, EC 2.7.8.7). Catalysed by holo-[acyl-carrier protein] synthase: acpS (B601_0515).
